Carbon fixation in photosynthetic organisms in Corynebacterium diphtheriae (strain 241)
Subsystem of Path2Models BMID000000142050, a genome-scale metabolic model of Corynebacterium diphtheriae (strain 241). It holds 19 reactions and 27 genes.
The model assigns no subsystems; reactions are grouped by the KEGG pathway of their KEGG reaction, so a group may be only a fragment of its pathway. Arrows are two-way because the pipeline did not curate directions.

reaction | equation | compartment | EC | gene rule | PMID
D-fructose-1,6-bisphosphate D-glyceraldehyde-3-phosphate-lyase (glycerone-phosphate-forming) | D-fructofuranose 1,6-bisphosphate(4-) <-> D-glyceraldehyde 3-phosphate + glycerone phosphate | intracellular | 4.1.2.13 | CD241_1985 or MetaCyc_GHE3_2036_MONOMER | -
D-glyceraldehyde-3-phosphate:NAD+ oxidoreductase (phosphorylating) | H(+) + NADH(2-) + 3-phosphonato-D-glyceroyl phosphate(4-) <-> D-glyceraldehyde 3-phosphate + NAD(+) + phosphate | intracellular | 1.2.1.12, 1.2.1.13, 1.2.1.59 | CD241_0801 or CD241_1240 or MetaCyc_GHE3_823_MONOMER or MetaCyc_GHE3_824_MONOMER or MetaCyc_GHE3_1274_MONOMER | -
D-glyceraldehyde-3-phosphate aldose-ketose-isomerase | glycerone phosphate <-> D-glyceraldehyde 3-phosphate | intracellular | 5.3.1.1 | CD241_1238 or MetaCyc_GHE3_1272_MONOMER | -
Sedoheptulose-7-phosphate:D-glyceraldehyde-3-phosphate glycolaldehyde transferase | sedoheptulose 7-phosphate(2-) + D-glyceraldehyde 3-phosphate <-> D-xylulose 5-phosphate(2-) + D-ribose 5-phosphate | intracellular | 2.2.1.1 | CD241_1232 or MetaCyc_GHE3_1266_MONOMER | -
D-ribose-5-phosphate aldose-ketose-isomerase | D-ribulose 5-phosphate(2-) <-> D-ribose 5-phosphate | intracellular | 5.3.1.20, 5.3.1.6 | CD241_1728 or MetaCyc_GHE3_1767_MONOMER | -
D-Ribulose-5-phosphate 3-epimerase | D-xylulose 5-phosphate(2-) <-> D-ribulose 5-phosphate(2-) | intracellular | 5.1.3.1 | CD241_1250 or MetaCyc_GHE3_1284_MONOMER | -
D-Fructose 6-phosphate:D-glyceraldehyde-3-phosphate glycolaldehyde transferase | D-xylulose 5-phosphate(2-) + D-erythrose 4-phosphate(2-) <-> D-glyceraldehyde 3-phosphate + beta-D-fructofuranose 6-phosphate(2-) | intracellular | 2.2.1.1 | CD241_1232 or MetaCyc_GHE3_1266_MONOMER | -
D-glyceraldehyde-3-phosphate:NADP+ oxidoreductase (phosphorylating) | H(+) + 3-phosphonato-D-glyceroyl phosphate(4-) + NADPH <-> NADP(+) + D-glyceraldehyde 3-phosphate + phosphate | intracellular | 1.2.1.13, 1.2.1.59 | CD241_0801 or CD241_1240 | -
(S)-malate:NADP+ oxidoreductase | H(+) + oxaloacetate + NADPH <-> NADP(+) + (S)-malate | intracellular | 1.1.1.299, 1.1.1.82 | CD241_1719 | -
(S)-malate:NAD+ oxidoreductase | H(+) + NADH(2-) + oxaloacetate <-> NAD(+) + (S)-malate | intracellular | 1.1.1.299, 1.1.1.37, 1.1.1.38 | CD241_1719 or MetaCyc_GHE3_1756_MONOMER | -
(S)-Malate:NADP+ oxidoreductase(oxaloacetate-decarboxylating) | CO(2) + pyruvate + NADPH <-> NADP(+) + (S)-malate | intracellular | 1.1.1.38, 1.1.1.39, 1.1.1.40, 4.1.1.3 | - | -
(S)-malate:NAD+ oxidoreductase (decarboxylating) | NAD(+) + (S)-malate <-> NADH(2-) + CO(2) + pyruvate | intracellular | 1.1.1.38, 1.1.1.39, 1.1.1.40, 4.1.1.3 | - | -
phosphate:oxaloacetate carboxy-lyase (adding phosphate;phosphoenolpyruvate-forming) | H(+) + oxaloacetate + phosphate <-> CO(2) + H2O + phosphoenolpyruvate | intracellular | 4.1.1.31 | CD241_1033 or CD241_2066 | -
ATP:oxaloacetate carboxy-lyase (transphosphorylating;phosphoenolpyruvate-forming) | CO(2) + ADP + phosphoenolpyruvate <-> ATP + oxaloacetate | intracellular | 4.1.1.49 | CD241_1033 or CD241_2066 | -
L-Aspartate:2-oxoglutarate aminotransferase | oxaloacetate + L-glutamate <-> 2-oxoglutarate + L-aspartate(1-) | intracellular | 2.6.1.1 | CD241_2037 or MetaCyc_GHE3_223_MONOMER | -
L-Alanine:2-oxoglutarate aminotransferase | pyruvate + L-glutamate <-> 2-oxoglutarate + L-alanine zwitterion | intracellular | 2.6.1.2 | CD241_2037 or MetaCyc_GHE3_2091_MONOMER | -
D-Fructose-1,6-bisphosphate 1-phosphohydrolase | H2O + D-fructofuranose 1,6-bisphosphate(4-) <-> beta-D-fructofuranose 6-phosphate(2-) + phosphate | intracellular | 3.1.3.11 | CD241_0845 or CD241_0998 or MetaCyc_GHE3_870_MONOMER | -
Sedoheptulose 1,7-bisphosphate D-glyceraldehyde-3-phosphate-lyase | D-erythrose 4-phosphate(2-) + glycerone phosphate <-> sedoheptulose 1,7-bisphosphate(4-) | intracellular | 4.1.2.-, 4.1.2.13 | CD241_1985 | -
ATP:3-phospho-D-glycerate 1-phosphotransferase | 3-phosphonato-D-glyceroyl phosphate(4-) + ADP <-> 3-phospho-D-glycerate + ATP | intracellular | 2.7.2.3 | CD241_1239 or MetaCyc_GHE3_1273_MONOMER | -

Genes: CD241_1985, MetaCyc_GHE3_2036_MONOMER, CD241_0801, CD241_1240, MetaCyc_GHE3_823_MONOMER, MetaCyc_GHE3_824_MONOMER, MetaCyc_GHE3_1274_MONOMER, CD241_1238, MetaCyc_GHE3_1272_MONOMER, CD241_0845, CD241_0998, MetaCyc_GHE3_870_MONOMER, CD241_1239, MetaCyc_GHE3_1273_MONOMER, CD241_1719, MetaCyc_GHE3_1756_MONOMER, CD241_1232, MetaCyc_GHE3_1266_MONOMER, CD241_1728, MetaCyc_GHE3_1767_MONOMER, CD241_1250, MetaCyc_GHE3_1284_MONOMER, CD241_2037, MetaCyc_GHE3_2091_MONOMER, CD241_1033, CD241_2066, MetaCyc_GHE3_223_MONOMER